Cardiolipin Biosynthesis CL(i-14:0/i-12:0/i-24:0/a-15:0) (SMP0061953, PW062905)

Organism: Homo sapiens
Category: Disease

Summary
Cardiolipin (CL) is an important component of the inner mitochondrial membrane where it constitutes about 20% of the total lipid composition. It is essential for the optimal function of numerous enzymes that are involved in mitochondrial energy metabolism. (Wikipedia) Cardiolipin biosynthesis occurs mainly in the mitochondria, but there also exists an alternative synthesis route for CDP-diacylglycerol that takes place in the endoplasmic reticulum. This second route may supplement this pathway. All membrane-localized enzymes are coloured dark green in the image. First, dihydroxyacetone phosphate (or glycerone phosphate) from glycolysis is used by the cytosolic enzyme glycerol-3-phosphate dehydrogenase [NAD(+)] to synthesize sn-glycerol 3-phosphate. Second, the mitochondrial outer membrane enzyme glycerol-3-phosphate acyltransferase esterifies an acyl-group to the sn-1 position of sn-glycerol 3-phosphate to form 1-acyl-sn-glycerol 3-phosphate (lysophosphatidic acid or LPA). Third, the enzyme 1-acyl-sn-glycerol-3-phosphate acyltransferase converts LPA into phosphatidic acid (PA or 1,2-diacyl-sn-glycerol 3-phosphate) by esterifying an acyl-group to the sn-2 position of the glycerol backbone. PA is then transferred to the inner mitochondrial membrane to continue cardiolipin synthesis. Fourth, magnesium-dependent phosphatidate cytidylyltransferase catalyzes the conversion of PA into CDP-diacylglycerol. Fifth, CDP-diacylglycerol--glycerol-3-phosphate 3-phosphatidyltransferase synthesizes phosphatidylglycerophosphate (PGP). Sixth, phosphatidylglycerophosphatase and protein-tyrosine phosphatase dephosphorylates PGP to form phosphatidylglycerol (PG). Last, cardiolipin synthase catalyzes the synthesis of cardiolipin by transferring a phosphatidyl group from a second CDP-diacylglycerol to PG. It requires a divalent metal cation cofactor. Newly synthesized cardiolipins undergo remodeling, a process carried out by the enzyme tafazzin. A mutated tafazzin gene disrupts this post-synthetic remodeling and causes Barth syndrome (BTHS), an X-linked human disease (PMID: 16973164). BTHS patients seem to lack acyl specificity and consequently, many potential cardiolipin species can exist (PMID: 16226238).

Reactions and transport
1. NADH + Dihydroxyacetone phosphate + Hydrogen Ion => NAD + Glycerol 3-phosphate; catalyst: Glycerol-3-phosphate dehydrogenase [NAD(+)], cytoplasmic (GPD1)
2. Isotetradecanoyl-CoA + Glycerol 3-phosphate => Coenzyme A + LPA(i-14:0/0:0); catalyst: Glycerol-3-phosphate acyltransferase 1, mitochondrial (GPAM)
3. LPA(i-14:0/0:0) + Isododecanoyl-CoA => Coenzyme A + PA(i-14:0/i-12:0); catalyst: 1-acyl-sn-glycerol-3-phosphate acyltransferase epsilon (AGPAT5)
4. PA(i-14:0/i-12:0) + Cytidine triphosphate => CDP-DG(i-14:0/i-12:0) + Pyrophosphate; catalyst: Phosphatidate cytidylyltransferase 2 (CDS2); EC 2.7.7.41
5. CDP-DG(i-14:0/i-12:0) + Glycerol 3-phosphate => Cytidine monophosphate + PGP(i-14:0/i-12:0); catalyst: CDP-diacylglycerol--glycerol-3-phosphate 3-phosphatidyltransferase, mitochondrial (PGS1); EC 2.7.8.5
6. Water + PGP(i-14:0/i-12:0) => PG(i-14:0/i-12:0) + Phosphate; catalyst: Phosphatidylglycerophosphatase and protein-tyrosine phosphatase 1 (PTPMT1)
7. PG(i-14:0/i-12:0) + CDP-DG(i-24:0/a-15:0) => Cytidine monophosphate + CL(i-14:0/i-12:0/i-24:0/a-15:0); catalyst: Cardiolipin synthase (CRLS1)

Linked pathways
Glycolysis via Dihydroxyacetone phosphate

Proteins
Phosphatidate cytidylyltransferase 2 (CDS2, O95674); Cardiolipin synthase (CRLS1, Q9UJA2); CDP-diacylglycerol--glycerol-3-phosphate 3-phosphatidyltransferase, mitochondrial (PGS1, Q32NB8); Glycerol-3-phosphate acyltransferase 1, mitochondrial (GPAM, Q9HCL2); Glycerol-3-phosphate dehydrogenase [NAD(+)], cytoplasmic (GPD1, P21695); Phosphatidylglycerophosphatase and protein-tyrosine phosphatase 1 (PTPMT1, Q8WUK0); 1-acyl-sn-glycerol-3-phosphate acyltransferase epsilon (AGPAT5, Q9NUQ2)

Metabolites
CDP-DG(i-14:0/i-12:0); CDP-DG(i-24:0/a-15:0); CL(i-14:0/i-12:0/i-24:0/a-15:0); Coenzyme A; Cytidine monophosphate; Cytidine triphosphate; Dihydroxyacetone phosphate; Glycerol 3-phosphate; Hydrogen Ion; Isododecanoyl-CoA; Isotetradecanoyl-CoA; LPA(i-14:0/0:0); NAD; NADH; PA(i-14:0/i-12:0); PG(i-14:0/i-12:0); PGP(i-14:0/i-12:0); Phosphate; Pyrophosphate; Water

References
PMID 16678169, PMID 21173190, PMID 22409430, PMID 18238778, PMID 16460752, PMID 24549054, PMID 7772607, PMID 14702039, PMID 17974005